A KEGG organism pathway
Organism: Xanthomonas citri pv. citri MN11 (Prokaryotes > Bacteria > other Gammaproteobacteria > Xanthomonas)
Projected from a reference pathway through KEGG orthologs, so not all of it need apply to this organism.

## Reaction sequence 1
1. Acetyl-CoA + Oxaloacetate <=> Citrate. Citrate + CoA <=> Acetyl-CoA + H2O + Oxaloacetate (R00351, EC 2.3.3.1). Catalysed by citrate synthase: J163_03547.
2. Citrate <=> cis-Aconitate. Citrate <=> cis-Aconitate + H2O (R01325, EC 4.2.1.3). Catalysed by aconitate hydratase: J163_02026; aconitate hydratase 2 / 2-methylisocitrate dehydratase: J163_02029.
3. cis-Aconitate <=> Isocitrate. Isocitrate <=> cis-Aconitate + H2O (R01900, EC 4.2.1.3). Catalysed by aconitate hydratase: J163_02026; aconitate hydratase 2 / 2-methylisocitrate dehydratase: J163_02029.
4. Isocitrate => Glyoxylate. Isocitrate <=> Succinate + Glyoxylate (R00479, EC 4.1.3.1). Catalysed by isocitrate/methylisocitrate lyase: J163_00372.
5. Acetyl-CoA + Glyoxylate <=> (S)-Malate. (S)-Malate + CoA <=> Acetyl-CoA + H2O + Glyoxylate (R00472, EC 2.3.3.9). Catalysed by malate synthase: J163_00371.
6. (S)-Malate <=> Oxaloacetate. (S)-Malate + NAD+ <=> Oxaloacetate + NADH + H+ (R00342, EC 1.1.1.37). Catalysed by malate dehydrogenase: J163_01129.

## Further reactions
  Acetyl-CoA => Acetoacetyl-CoA. 2 Acetyl-CoA <=> CoA + Acetoacetyl-CoA (R00238, EC 2.3.1.9). Catalysed by acetyl-CoA C-acetyltransferase: J163_00327, J163_01489.
  Acetoacetyl-CoA => (R)-3-Hydroxybutanoyl-CoA. (R)-3-Hydroxybutanoyl-CoA + NADP+ <=> Acetoacetyl-CoA + NADPH + H+ (R01977, EC 1.1.1.36). Catalysed by acetoacetyl-CoA reductase: J163_02557, J163_03648.
  2-Phosphoglycolate => Glycolate. 2-Phosphoglycolate + H2O <=> Glycolate + Orthophosphate (R01334, EC 3.1.3.18). Catalysed by phosphoglycolate phosphatase: J163_03779, J163_00687, J163_03504.
  Hydrogen peroxide => Oxygen. 2 Hydrogen peroxide <=> Oxygen + 2 H2O (R00009, EC 1.11.1.6). Catalysed by catalase: J163_04157, J163_04117, J163_01346.
  Glycine => L-Serine. 5,10-Methylenetetrahydrofolate + Glycine + H2O <=> Tetrahydrofolate + L-Serine (R00945, EC 2.1.2.1). Catalysed by glycine hydroxymethyltransferase: J163_00862.
  Hydroxypyruvate => D-Glycerate. D-Glycerate + NAD+ <=> Hydroxypyruvate + NADH + H+ (R01388, EC 1.1.1.81). Catalysed by glyoxylate/hydroxypyruvate/2-ketogluconate reductase: J163_02889.
  Hydroxypyruvate => D-Glycerate. D-Glycerate + NADP+ <=> Hydroxypyruvate + NADPH + H+ (R01392, EC 1.1.1.79, 1.1.1.81). Catalysed by glyoxylate/hydroxypyruvate/2-ketogluconate reductase: J163_02889.
  Glycine => Ammonia. Glycine + Tetrahydrofolate + NAD+ <=> 5,10-Methylenetetrahydrofolate + Ammonia + CO2 + NADH + H+ (R01221, EC 1.4.1.27). Catalysed by glycine cleavage system P protein (glycine dehydrogenase): J163_01349; dihydrolipoyl dehydrogenase: J163_01681, J163_03816; glycine cleavage system T protein (aminomethyltransferase): J163_03222; glycine cleavage system H protein: J163_03221.
  Glycolate <=> Glyoxylate. Glycolate + NADP+ <=> Glyoxylate + NADPH + H+ (R00465, EC 1.1.1.79). Catalysed by glyoxylate/hydroxypyruvate/2-ketogluconate reductase: J163_02889.
  L-Glutamate => L-Glutamine. ATP + L-Glutamate + Ammonia <=> ADP + Orthophosphate + L-Glutamine (R00253, EC 6.3.1.2). Catalysed by glutamine synthetase: J163_02638, J163_02640, J163_00318.
  D-Glycerate => 2-Phospho-D-glycerate. D-Glycerate + ATP <=> 2-Phospho-D-glycerate + ADP (R08572, EC 2.7.1.165). Catalysed by glycerate 2-kinase: J163_04493.
  Acetate => Acetyl-CoA. ATP + Acetate + CoA <=> AMP + Diphosphate + Acetyl-CoA (R00235, EC 6.2.1.1). Catalysed by acetyl-CoA synthetase: J163_04309.
  4-Hydroxy-2-oxoglutarate <=> Pyruvate + Glyoxylate (R00470, EC 4.1.3.42). Catalysed by 2-dehydro-3-deoxyphosphogluconate aldolase / (4S)-4-hydroxy-2-oxoglutarate aldolase: J163_02214.
  N-Formylderivatives => Formate. N-Formyl-L-glutamate + H2O <=> Formate + L-Glutamate (R00525, EC 3.5.1.68). Catalysed by N-formylglutamate deformylase: J163_01785.
  N-Formylderivatives => Formate. 10-Formyltetrahydrofolate + H2O <=> Formate + Tetrahydrofolate (R00944, EC 3.5.1.10). Catalysed by formyltetrahydrofolate deformylase: J163_00439.

Name of this pathway: Glyoxylate and dicarboxylate metabolism - Xanthomonas citri pv. citri MN11
KEGG pathway xcr00630
Class: Metabolism > Carbohydrate metabolism

## Modules complete in this genome
  Glyoxylate cycle (M00012)
  Glycine cleavage system (M00621)
